One subsystem of reduced_model_S33 (LewisLabUCSD/iCHO3K), a genome-scale metabolic model of an organism or community that the file does not name: 1426 reactions and 131 genes (part 1 of 9).

reaction | equation | compartment | EC | gene rule | PMID
3-hydroxyacyl-CoA dehydratase (n-C10:0) | (s)-3-hydroxydecanoyl-coa <-> h2o + trans-dec-2-enoyl-coa | mitochondrion | - | Ehhadh or Echs1 | -
Trans-Dec-2-Enoyl Coenzyme A Reductase | nicotinamide adenine dinucleotide phosphate + decanoyl-coa (n-c10:0coa) <-> proton + nicotinamide adenine dinucleotide phosphate - reduced + trans-dec-2-enoyl-coa | mitochondrion | - | Pecr or Mecr | -
3-hydroxyacyl-CoA dehydratase (n-3,C10:2) | h2o + 2-trans-7-cis-decadienoyl-coa <-> (S)-3-hydroxy-(7Z)-decanoyl-CoA | mitochondrion | - | Hadha | -
3-hydroxyacyl-CoA dehydrogenase (n-3,C10:2) | nicotinamide adenine dinucleotide + (S)-3-hydroxy-(7Z)-decanoyl-CoA -> proton + nicotinamide adenine dinucleotide - reduced + (S)-3-oxo-(7Z)-decanoyl-CoA | mitochondrion | - | Hadha | -
acetyl-CoA C-acyltransferase (n-3,C10:2) | coenzyme a + (S)-3-oxo-(7Z)-decanoyl-CoA -> acetyl-coa + 5-octenoyl coenzyme a | mitochondrion | - | Acaa2 or Hadhb | -
acetyl-CoA C-acyltransferase (n-7,C14:1) | coenzyme a + 3-oxomyrist-7-enoyl coenzyme a <-> acetyl-coa + (5z)-dodecenoyl-coa | mitochondrion | - | Acaa2 or Hadhb | -
acetyl-CoA C-acyltransferase (n-9,C18:1) | coenzyme a + 3-ketopalmitoleoyl-CoA <-> acetyl-coa + cis-7-tetradecenoyl-CoA | mitochondrion | - | Acaa2 or Hadhb | -
Acetyl Coenzyme A C-Acyltransferase | acetyl-coa + 4z,7z,10z-hexadecatrienoyl coenzyme a <-> coenzyme a + 3-oxo-(6Z,9Z,12Z,15Z)-ocatadecatetraenoyl-CoA | mitochondrion | - | Acaa2 | -
acetyl-CoA C-acyltransferase (n-6,C18:3) | coenzyme a + 3-oxo-(6Z,9Z,12Z,15Z)-ocatadecatetraenoyl-CoA -> acetyl-coa + 4z,7z,10z-hexadecatrienoyl coenzyme a | mitochondrion | - | Acaa2 or Hadhb or Acaa2 | -
acyl-CoA dehydrogenase (n-6,C16:3) | flavin adenine dinucleotide oxidized + 4z,7z,10z-hexadecatrienoyl coenzyme a -> flavin adenine dinucleotide reduced + (2Z,4Z,7Z,10Z)-hexadecatetraenoyl-CoA | mitochondrion | - | Acadl or Acadvl or Acad9 | -
2,4 Dienoyl-CoA reductase (n-6,C16:3) | proton + nicotinamide adenine dinucleotide phosphate - reduced + (2Z,4Z,7Z,10Z)-hexadecatetraenoyl-CoA <-> nicotinamide adenine dinucleotide phosphate + 3z,7z,10z-hexadecatrienoyl coenzyme a | mitochondrion | - | Decr1 | -
Dodecenoyl-CoA isomerase (n-6,C16:3) | trans,cis,cis-2,7,10-hexadecatrienoyl-coa <-> 3z,7z,10z-hexadecatrienoyl coenzyme a | mitochondrion | - | Eci2 or Eci1 | -
2, 4-Dienoyl Coenzyme A Reductase (NADPH) | proton + nicotinamide adenine dinucleotide phosphate - reduced + (2E,4Z,7Z,10Z)-hexadecatetraenoyl-CoA <-> nicotinamide adenine dinucleotide phosphate + 3z,7z,10z-hexadecatrienoyl coenzyme a | mitochondrion | - | Decr1 or Decr2 | -
Fatty Acid Beta Oxidation (C16:4->C16:3), Mitochondrial | proton + nicotinamide adenine dinucleotide phosphate - reduced + (2Z,4Z,7Z,10Z)-hexadecatetraenoyl-CoA -> nicotinamide adenine dinucleotide phosphate + 3,7,10-hexadecatrienoyl coenzyme a | mitochondrion | - | Decr1 | -
Isomerization (C16:3), Mitochondrial | 3,7,10-hexadecatrienoyl coenzyme a -> 2,7,10-hexadecatrienoyl coenzyme a | mitochondrion | - | Eci1 | -
Fatty Acid Beta Oxidation (C16:3->C14:2), Mitochondrial | h2o + coenzyme a + nicotinamide adenine dinucleotide + 2,7,10-hexadecatrienoyl coenzyme a -> acetyl-coa + proton + nicotinamide adenine dinucleotide - reduced + cis,cis-myristo-5,8-dienoyl coenzyme a | mitochondrion | - | Hadha and Hadhb | -
Acetyl Coenzyme A C-Acyltransferase | coenzyme a + 3-oxo-cis-8-tetradecenoyl coenzyme a <-> acetyl-coa + cis-6-dodecenoyl coenzyme a | mitochondrion | - | Acaa2 or Hadhb or Scp2 | -
Acyl Coenzyme A Oxidase | o2 + cis-6-dodecenoyl coenzyme a -> hydrogen peroxide + (2-trans,6-cis)-dodeca-2,6-dienoyl-CoA | mitochondrion | - | Acox1 | -
Dodecenoyl-CoA isomerase (n-6,C14:2) | (2-trans,6-cis)-dodeca-2,6-dienoyl-CoA <-> cis,cis-3,6-dodecadienoyl coenzyme a | mitochondrion | - | Eci2 or Eci1 | -
Beta oxidation of long chain fatty acid | h2o + coenzyme a + nicotinamide adenine dinucleotide + cis,cis-3,6-dodecadienoyl coenzyme a -> acetyl-coa + proton + nicotinamide adenine dinucleotide - reduced + 4-cis-decenoyl-coa (c10:1 fatty acyl-coa, derived from c18:2) | mitochondrion | - | (Eci1 or LOC100773350) and (Echs1 or Hadh) and Hadha and (Acaa2 or Hadhb) | -
Acetyl Coenzyme A C-Acyltransferase | coenzyme a + 3-oxo-4(r),8-dimethyl-nonanoyl-coa <-> acetyl-coa + 2(r),6-dimethyl-heptanoyl coenzyme a | mitochondrion | - | Acaa2 or Hadhb or Scp2 | -
Alpha-Methylacyl Coenzyme A Racemase | 2(s),6-dimethyl-heptanoyl coenzyme a <-> 2(r),6-dimethyl-heptanoyl coenzyme a | mitochondrion | - | LOC100758278 | -
Acetyl Coenzyme A C-Acyltransferase | coenzyme a + 3-oxo-4-methyl-pentanoyl coenzyme a <-> acetyl-coa + isobutyryl-coa | mitochondrion | - | Acaa2 or Hadhb or Scp2 | -
Beta oxidation of fatty acid | h2o + coenzyme a + nicotinamide adenine dinucleotide + nicotinamide adenine dinucleotide phosphate - reduced + flavin adenine dinucleotide oxidized + 4-cis-decenoyl-coa (c10:1 fatty acyl-coa, derived from c18:2) -> acetyl-coa + nicotinamide adenine dinucleotide - reduced + nicotinamide adenine dinucleotide phosphate + flavin adenine dinucleotide reduced + octanoyl-coa (n-c8:0coa) | mitochondrion | - | Acadm or Acadl or (Acadvl and Hadha and Hadhb and Decr1 and Eci1) or LOC100773350 or Eci2 | -
Trans-2-enoyl-CoA reductase (NADPH) (C8:0) | proton + nicotinamide adenine dinucleotide phosphate - reduced + (2e)-octenoyl coenzyme a <-> nicotinamide adenine dinucleotide phosphate + octanoyl-coa (n-c8:0coa) | mitochondrion | 1.3.1.38, 1.3.1.8 | Mecr | -
mitochondrial acyl-CoA thioesterase (C8:0) | h2o + octanoyl-coa (n-c8:0coa) -> coenzyme a + proton + octanoate (n-c8:0) | mitochondrion | - | Acot7 or Them4 or Acot13 | -
fatty-acid--CoA ligase (n-C8:0), mitochondrial | coenzyme a + atp c10h12n5o13p3 + octanoate (n-c8:0) -> amp c10h12n5o7p + diphosphate + octanoyl-coa (n-c8:0coa) | mitochondrion | - | LOC100767739 or LOC100767354 or Acsm3 or Acsf2 | -
Fatty Acid Beta Oxidation (C8->C6), Mitochondrial | h2o + coenzyme a + nicotinamide adenine dinucleotide + flavin adenine dinucleotide oxidized + octanoyl-coa (n-c8:0coa) -> acetyl-coa + proton + nicotinamide adenine dinucleotide - reduced + flavin adenine dinucleotide reduced + hexanoyl-coa (n-c6:0coa) | mitochondrion | - | Acadm and Echs1 and Hadh and Acaa2 | -
Transport of Hexanoyl Coenzyme A (N-C6:0CoA) from Mitochondria into Cytosol | hexanoyl-coa (n-c6:0coa) [mitochondrion] -> hexanoyl coenzyme a (n-c6:0coenzyme a) [cytosol] | several | - | Dbi | -
Production of Hexanoylcarnitine | hexanoyl coenzyme a (n-c6:0coenzyme a) + l-carnitine <-> coenzyme a + hexanoyl carnitine | cytosol | - | Cpt1a or Cpt1b or Cpt1c | -
acyl-CoA dehydrogenase (n-C6:0) | flavin adenine dinucleotide oxidized + hexanoyl-coa (n-c6:0coa) -> flavin adenine dinucleotide reduced + trans-hex-2-enoyl-coa | mitochondrion | - | Acads or Acadm or Acadsb or Acadl | -
3-hydroxyacyl-CoA dehydratase (n-C6:0) | h2o + trans-hex-2-enoyl-coa <-> (S)-3-Hydroxyhexanoyl-CoA | mitochondrion | - | Hadha | -
3-hydroxyacyl-CoA dehydrogenase (n-C6:0) | nicotinamide adenine dinucleotide + (S)-3-Hydroxyhexanoyl-CoA -> proton + nicotinamide adenine dinucleotide - reduced + 3-oxohexanoyl-coa | mitochondrion | - | Hadha or Ehhadh or Hadh or Hsd17b10 or Hadhb | -
acetyl-CoA C-acyltransferase (n-C6:0) | coenzyme a + 3-oxohexanoyl-coa -> acetyl-coa + butanoyl-coa | mitochondrion | - | Acaa2 or Hadhb or Scp2 | -
Dodecenoyl-CoA isomerase (n-3,C8:1) | trans-hex-2-enoyl-coa <-> 3-hexenoyl coenzyme a | mitochondrion | - | Eci2 or Eci1 | -
Beta oxidation of fatty acid | h2o + coenzyme a + nicotinamide adenine dinucleotide + 3-hexenoyl coenzyme a -> acetyl-coa + proton + nicotinamide adenine dinucleotide - reduced + butanoyl-coa | mitochondrion | - | (Eci1 or LOC100773350 or Eci2) and Hadha and Hadhb | -
Trans-Hex-2-Enoyl Coenzyme A Reductase | proton + nicotinamide adenine dinucleotide phosphate - reduced + trans-hex-2-enoyl-coa <-> nicotinamide adenine dinucleotide phosphate + hexanoyl-coa (n-c6:0coa) | mitochondrion | - | Pecr or Mecr | -
Acyl-CoA Oxidase | ubiquinone-10 + hexanoyl-coa (n-c6:0coa) <-> ubiquinol-10 + trans-hex-2-enoyl-coa | mitochondrion | - | Acox3 or Acox1 | -
acyl-CoA dehydrogenase (n-C8:0) | flavin adenine dinucleotide oxidized + octanoyl-coa (n-c8:0coa) -> flavin adenine dinucleotide reduced + (2e)-octenoyl coenzyme a | mitochondrion | - | Acadm or Acadl | -
Trans-Oct-2-Enoyl Coenzyme A Reductase | nicotinamide adenine dinucleotide phosphate + octanoyl-coa (n-c8:0coa) <-> proton + nicotinamide adenine dinucleotide phosphate - reduced + (2e)-octenoyl coenzyme a | mitochondrion | - | Pecr or Mecr | -
3-hydroxyacyl-CoA dehydratase (n-C8:0) | h2o + (2e)-octenoyl coenzyme a <-> (s)-3-hydroxyoctanoyl-coa | mitochondrion | - | Hadha | -
3-hydroxyacyl-CoA dehydrogenase (n-C8:0) | nicotinamide adenine dinucleotide + (s)-3-hydroxyoctanoyl-coa -> proton + nicotinamide adenine dinucleotide - reduced + 3-oxo-octanoyl coenzyme a | mitochondrion | - | Hadha or Ehhadh or Hadh or Hsd17b10 or Hadhb | -
acetyl-CoA C-acyltransferase (n-C8:0) | coenzyme a + 3-oxo-octanoyl coenzyme a -> acetyl-coa + hexanoyl-coa (n-c6:0coa) | mitochondrion | - | Acaa2 or Hadhb or Scp2 | -
acyl-CoA dehydrogenase (n-6,C10:1) | flavin adenine dinucleotide oxidized + 4-cis-decenoyl-coa (c10:1 fatty acyl-coa, derived from c18:2) -> flavin adenine dinucleotide reduced + 2-trans-4-cis-decadienoyl-coa | mitochondrion | - | Acadl or Acadvl or Acad9 | -
2,4 Dienoyl-CoA reductase (n-6,C10:1) | proton + nicotinamide adenine dinucleotide phosphate - reduced + 2-trans-4-cis-decadienoyl-coa <-> nicotinamide adenine dinucleotide phosphate + trans-3-decenoyl-CoA | mitochondrion | - | Decr1 | -
Beta oxidation fatty acid | h2o + coenzyme a + nicotinamide adenine dinucleotide + trans-3-decenoyl-CoA -> acetyl-coa + proton + nicotinamide adenine dinucleotide - reduced + octanoyl-coa (n-c8:0coa) | mitochondrion | - | (Eci1 or LOC100773350 or Eci2) and Hadha and Hadhb | -
2, 4-Dienoyl Coenzyme A Reductase (NADPH) | proton + nicotinamide adenine dinucleotide - reduced + 2-trans-4-cis-decadienoyl-coa -> nicotinamide adenine dinucleotide + trans-3-decenoyl-CoA | mitochondrion | - | Decr1 or Decr2 | -
Acyl Coenzyme A Oxidase | o2 + 4-cis-decenoyl-coa (c10:1 fatty acyl-coa, derived from c18:2) -> hydrogen peroxide + 2-trans-4-cis-decadienoyl-coa | mitochondrion | - | Acox1 | -
Isomerization (C12:2), Mitochondrial | cis,cis-3,6-dodecadienoyl coenzyme a -> 2,6-dodecadienoyl coenzyme a | mitochondrion | - | Eci1 | -
Fatty Acid Beta Oxidation (C12:2->C10:1), Mitochondrial | h2o + coenzyme a + nicotinamide adenine dinucleotide + 2,6-dodecadienoyl coenzyme a -> acetyl-coa + proton + nicotinamide adenine dinucleotide - reduced + 4-cis-decenoyl-coa (c10:1 fatty acyl-coa, derived from c18:2) | mitochondrion | - | (Echs1 or Hadh) and Hadha and (Acaa2 or Hadhb) | -
Dodecenoyl Coenzyme A Isomerase | 2 proton + flavin adenine dinucleotide oxidized + cis,cis-3,6-dodecadienoyl coenzyme a -> flavin adenine dinucleotide reduced + (2-trans,6-cis)-dodeca-2,6-dienoyl-CoA | mitochondrion | - | Ech1 or Eci1 or Eci2 | -
3-hydroxyacyl-CoA dehydratase (n-6,C12:2) | h2o + (2-trans,6-cis)-dodeca-2,6-dienoyl-CoA <-> (3s)-3-hydroxydodec-cis-6-enoyl-coa | mitochondrion | - | Hadha | -
3-hydroxyacyl-CoA dehydrogenase (n-6,C12:1) | nicotinamide adenine dinucleotide + (3s)-3-hydroxydodec-cis-6-enoyl-coa -> proton + nicotinamide adenine dinucleotide - reduced + 3-oxolaur-6-cis-enoyl-coa | mitochondrion | - | Hadha or Hadh | -
acetyl-CoA C-acyltransferase (n-6,C12:1) | coenzyme a + 3-oxolaur-6-cis-enoyl-coa -> acetyl-coa + trans4decenoyl coenzyme a | mitochondrion | - | Acaa2 or Hadhb | -
acyl-CoA dehydrogenase (n-6,C10:1) | flavin adenine dinucleotide oxidized + trans4decenoyl coenzyme a -> flavin adenine dinucleotide reduced + cis2trans4decadienoyl coenzyme a | mitochondrion | - | Acadm or Acadl or Acadvl or Acad9 | -
3-hydroxyacyl-CoA dehydrogenase (n-6,C10:1) | proton + nicotinamide adenine dinucleotide - reduced + cis2trans4decadienoyl coenzyme a -> nicotinamide adenine dinucleotide + trans-3-decenoyl-CoA | mitochondrion | - | Hadha or Hadh | -
acetyl-CoA C-acyltransferase (n-6,C12:1) | coenzyme a + 3-oxolaur-6-cis-enoyl-coa -> acetyl-coa + 4-cis-decenoyl-coa (c10:1 fatty acyl-coa, derived from c18:2) | mitochondrion | - | Acaa2 or Hadhb | -
Fatty Acid Beta Oxidation (C14:2->C12:2), Mitochondrial | h2o + coenzyme a + nicotinamide adenine dinucleotide + flavin adenine dinucleotide oxidized + cis,cis-myristo-5,8-dienoyl coenzyme a -> acetyl-coa + proton + nicotinamide adenine dinucleotide - reduced + flavin adenine dinucleotide reduced + cis,cis-3,6-dodecadienoyl coenzyme a | mitochondrion | - | Acadvl and Hadha and Hadhb | -
acyl-CoA dehydrogenase (n-6,C14:2) | flavin adenine dinucleotide oxidized + cis,cis-myristo-5,8-dienoyl coenzyme a -> flavin adenine dinucleotide reduced + trans-2-cis,cis-5,8-tetradecatrienoyl coenzyme a | mitochondrion | - | Acadm or Acadl | -
3-hydroxyacyl-CoA dehydratase (n-6,C14:2) | h2o + trans-2-cis,cis-5,8-tetradecatrienoyl coenzyme a <-> 3(s)-hydroxy-5z,8z-tetradecadienoyl coenzyme a | mitochondrion | - | Hadha | -
3-hydroxyacyl-CoA dehydrogenase (n-6,C14:2) | nicotinamide adenine dinucleotide + 3(s)-hydroxy-5z,8z-tetradecadienoyl coenzyme a -> proton + nicotinamide adenine dinucleotide - reduced + 3-oxo-cis,cis-5,8-tetradecadienoyl-coa | mitochondrion | - | Hadha | -
acetyl-CoA C-acyltransferase (n-6,C14:2) | coenzyme a + 3-oxo-cis,cis-5,8-tetradecadienoyl-coa -> acetyl-coa + cis,cis-3,6-dodecadienoyl coenzyme a | mitochondrion | - | Acaa2 or Hadhb | -
Dodecenoyl Coenzyme A Isomerase | trans-2-cis,cis-5,8-tetradecatrienoyl coenzyme a <-> (3e,5z,8z)-tetradecatrienoyl coenzyme a | mitochondrion | - | Eci1 or Eci2 or Ehhadh | -
RE3000M | (3e,5z,8z)-tetradecatrienoyl coenzyme a <-> trans-2-cis,cis-4,8-tetradecatrienoyl coenzyme a | mitochondrion | - | Ech1 | -
2,4-Dienoyl Coenzyme A Reductase (NADPH) | proton + nicotinamide adenine dinucleotide phosphate - reduced + trans-2-cis,cis-4,8-tetradecatrienoyl coenzyme a <-> nicotinamide adenine dinucleotide phosphate + trans-3-cis-8-tetradecadienoyl coenzyme a | mitochondrion | - | Decr1 | -
Dodecenoyl Coenzyme A Isomerase | trans-2-cis-8-tetradecadienoyl coenzyme a <-> trans-3-cis-8-tetradecadienoyl coenzyme a | mitochondrion | - | Eci1 or Eci2 or Ehhadh | -
Acyl Coenzyme A Oxidase | o2 + cis,cis-myristo-5,8-dienoyl coenzyme a -> hydrogen peroxide + trans-2-cis,cis-5,8-tetradecatrienoyl coenzyme a | mitochondrion | - | Acox1 | -
Beta oxidation of long chain fatty acid | h2o + coenzyme a + nicotinamide adenine dinucleotide + nicotinamide adenine dinucleotide phosphate - reduced + flavin adenine dinucleotide oxidized + 4z,7z,10z-hexadecatrienoyl coenzyme a -> acetyl-coa + nicotinamide adenine dinucleotide - reduced + nicotinamide adenine dinucleotide phosphate + flavin adenine dinucleotide reduced + cis,cis-myristo-5,8-dienoyl coenzyme a | mitochondrion | - | (Acadvl or Acadl) and (Echs1 or Hadh or Hadha) and (Acaa2 or Hadhb) and (Eci1 or LOC100773350) | -
Medium-Chain Acyl Coenzyme A Dehydrogenase | o2 + 4z,7z,10z-hexadecatrienoyl coenzyme a -> hydrogen peroxide + (2E,4Z,7Z,10Z)-hexadecatetraenoyl-CoA | mitochondrion | - | Acadvl or Acadl or Acadm or Acad9 | -
acetyl-CoA C-acyltransferase (n-3,C18:4) | coenzyme a + 3-oxo-(6Z,9Z,12Z,15Z)-ocatadecatetraenoyl-CoA -> acetyl-coa + (4Z,7Z,10Z,13Z)-hexadecatetraenoyl-CoA | mitochondrion | - | Acaa2 or Hadhb | -
Beta oxidation of fatty acid | h2o + coenzyme a + nicotinamide adenine dinucleotide + nicotinamide adenine dinucleotide phosphate - reduced + flavin adenine dinucleotide oxidized + (4Z,7Z,10Z,13Z)-hexadecatetraenoyl-CoA -> acetyl-coa + nicotinamide adenine dinucleotide - reduced + nicotinamide adenine dinucleotide phosphate + flavin adenine dinucleotide reduced + cis,cis,cis-5,8,11-tetradecatrienoyl-coa | mitochondrion | - | (Acadvl or Acadl) and (Echs1 or Hadh or Hadha) and (Acaa2 or Hadhb) and (Eci1 or LOC100773350) and (Eci1 or LOC100773350 or Eci2) | -
acyl-CoA dehydrogenase (n-3,C14:3) | flavin adenine dinucleotide oxidized + cis,cis,cis-5,8,11-tetradecatrienoyl-coa -> flavin adenine dinucleotide reduced + (2Z,5Z,8Z,11Z)-tetradecatetraenoyl-CoA | mitochondrion | - | Acadm or Acadl | -
3-hydroxyacyl-CoA dehydratase (n-3,C14:3) | h2o + (2Z,5Z,8Z,11Z)-tetradecatetraenoyl-CoA <-> (S)-3-hydroxy-(5Z,8Z,11Z)-tetradecatrienoyl-CoA | mitochondrion | - | Hadha | -
3-hydroxyacyl-CoA dehydrogenase (n-3,C14:3) | nicotinamide adenine dinucleotide + (S)-3-hydroxy-(5Z,8Z,11Z)-tetradecatrienoyl-CoA -> proton + nicotinamide adenine dinucleotide - reduced + 3-oxo-(5Z,8Z,11Z)-tetradecatrienoyl-CoA | mitochondrion | - | Hadha | -
acetyl-CoA C-acyltransferase (n-3,C14:3) | coenzyme a + 3-oxo-(5Z,8Z,11Z)-tetradecatrienoyl-CoA -> acetyl-coa + cis,cis,cis-3,6,9-dodecatrienoyl-coa | mitochondrion | - | Acaa2 or Hadhb | -
Dodecenoyl-CoA isomerase (n-3,C12:3) | (2e,6z,9z)-dodecatrienoyl-coa <-> cis,cis,cis-3,6,9-dodecatrienoyl-coa | mitochondrion | - | Eci2 or Eci1 | -
acyl-CoA dehydrogenase (n-3,C16:4) | flavin adenine dinucleotide oxidized + (4Z,7Z,10Z,13Z)-hexadecatetraenoyl-CoA -> flavin adenine dinucleotide reduced + (2Z,4Z,7Z,10Z,13Z)-hexadecapentenoyl-CoA | mitochondrion | - | Acadl or Acadvl or Acad9 | -
2,4 Dienoyl-CoA reductase (n-3,C16:4) | proton + nicotinamide adenine dinucleotide phosphate - reduced + (2Z,4Z,7Z,10Z,13Z)-hexadecapentenoyl-CoA <-> nicotinamide adenine dinucleotide phosphate + (3Z,7Z,10Z,13Z)-hexadecatetraenoyl-CoA | mitochondrion | - | Decr1 | -
Dodecenoyl-CoA isomerase (n-3,C16:4) | 2,7,10,13-hexadecatetraenoyl coenzyme a <-> (3Z,7Z,10Z,13Z)-hexadecatetraenoyl-CoA | mitochondrion | - | Eci2 or Eci1 | -
acyl-CoA dehydrogenase (n-7,C14:1) | flavin adenine dinucleotide oxidized + cis-7-tetradecenoyl-CoA <-> flavin adenine dinucleotide reduced + trans,cis-myristo-2,7-dienoyl coenzyme a | mitochondrion | - | Acadm or Acadl or Acadvl or Acad9 | -
3-hydroxyacyl-CoA dehydratase (n-7,C14:1) | h2o + trans,cis-myristo-2,7-dienoyl coenzyme a <-> (S)-3-hydroxy-(7Z)-tetradecenoyl-CoA | mitochondrion | - | Hadha | -
3-hydroxyacyl-CoA dehydrogenase (n-7,C14:1) | nicotinamide adenine dinucleotide + (S)-3-hydroxy-(7Z)-tetradecenoyl-CoA <-> proton + nicotinamide adenine dinucleotide - reduced + 3-oxomyrist-7-enoyl coenzyme a | mitochondrion | - | Hsd17b10 or Hadha or Hadh | -
Transport of 3-Hydroxytetradecenoyl Coenzyme A from Mitochondria into Cytosol | (S)-3-hydroxy-(7Z)-tetradecenoyl-CoA [mitochondrion] <-> (S)-3-hydroxy-(7Z)-tetradecenoyl-CoA [cytosol] | several | - | Dbi | -
Production of 3-Hydroxytetradecenoyl Carnitine | l-carnitine + (S)-3-hydroxy-(7Z)-tetradecenoyl-CoA <-> coenzyme a + 3-hydroxy tetradecenoyl-7-carnitine | cytosol | - | Cpt1a or Cpt1b or Cpt1c | -
Excretion of 3-Hydroxy Tetradecenoyl-7-Carnitine | 3-hydroxy tetradecenoyl-7-carnitine [cytosol] -> 3-hydroxy tetradecenoyl-7-carnitine [extracellular space] | several | - | LOC100755796 | -
Beta oxidation fatty acid | h2o + coenzyme a + nicotinamide adenine dinucleotide + flavin adenine dinucleotide oxidized + cis-7-tetradecenoyl-CoA -> acetyl-coa + proton + nicotinamide adenine dinucleotide - reduced + flavin adenine dinucleotide reduced + (5e)c12:1 fatty acyl-coa, derived from c18:1 | mitochondrion | - | Acadl and Hadha and Hadhb | -
Beta oxidation fatty acid | h2o + coenzyme a + nicotinamide adenine dinucleotide + flavin adenine dinucleotide oxidized + (5e)c12:1 fatty acyl-coa, derived from c18:1 -> acetyl-coa + proton + nicotinamide adenine dinucleotide - reduced + flavin adenine dinucleotide reduced + trans-3-decenoyl-CoA | mitochondrion | - | (Acadm or Acadl or Acadvl) and Hadha and Hadhb | -
acyl-CoA dehydrogenase (n-5,C12:1) | flavin adenine dinucleotide reduced + (5z)-dodecenoyl-coa <-> flavin adenine dinucleotide oxidized + trans,cis-dodeca-2,5-dienoyl coenzyme a | mitochondrion | - | Acadl or Acadvl or Acad9 | -
RE2915M | flavin adenine dinucleotide reduced + trans,cis-dodeca-2,5-dienoyl coenzyme a <-> flavin adenine dinucleotide oxidized + (5z)-dodecenoyl-coa | mitochondrion | - | Acadm or Acadl or Acadsb or Acad11 | -
Fatty Acid Beta Oxidation (C12:1->C10:1), Mitochondrial | h2o + coenzyme a + nicotinamide adenine dinucleotide + flavin adenine dinucleotide oxidized + (5z)-dodecenoyl-coa -> acetyl-coa + proton + nicotinamide adenine dinucleotide - reduced + flavin adenine dinucleotide reduced + trans-3-decenoyl-CoA | mitochondrion | - | Acadm and Echs1 and Hadh and Acaa2 | -
Dodecenoyl Coenzyme A Isomerase | trans-dodec-2-enoyl-coa <-> (5z)-dodecenoyl-coa | mitochondrion | - | Ech1 or Eci1 or Eci2 | -
acyl-CoA dehydrogenase (n-3,C8:1) | flavin adenine dinucleotide oxidized + 5-octenoyl coenzyme a -> flavin adenine dinucleotide reduced + (2e,5z)-octadienoyl-coa | mitochondrion | - | Acads or Acadm or Acadsb or Acadl | -
3-hydroxyacyl-CoA dehydratase (n-3,C8:1) | h2o + (2e,5z)-octadienoyl-coa <-> 3(S)-hydroxy-(5Z)-Octenoyl-CoA | mitochondrion | - | Hadha | -
3-hydroxyacyl-CoA dehydrogenase (n-3,C8:1) | nicotinamide adenine dinucleotide + 3(S)-hydroxy-(5Z)-Octenoyl-CoA -> proton + nicotinamide adenine dinucleotide - reduced + 3-oxo-(5Z)-Octenoyl-CoA | mitochondrion | - | Hadha | -
acetyl-CoA C-acyltransferase (n-3,C8:1) | coenzyme a + 3-oxo-(5Z)-Octenoyl-CoA -> acetyl-coa + 3-hexenoyl coenzyme a | mitochondrion | - | Acaa2 or Hadhb | -
Fatty Acid Beta Oxidation (C8:1->C6:1), Mitochondrial | h2o + coenzyme a + nicotinamide adenine dinucleotide + flavin adenine dinucleotide oxidized + 5-octenoyl coenzyme a -> acetyl-coa + proton + nicotinamide adenine dinucleotide - reduced + flavin adenine dinucleotide reduced + 3-hexenoyl coenzyme a | mitochondrion | - | Acadm and Echs1 and Hadh and Acaa2 | -
3-hydroxyacyl-CoA dehydratase (n-3,C12:3) | h2o + (2e,6z,9z)-dodecatrienoyl-coa <-> (S)-3-hydroxy-(6Z,9Z)-dodecadienoyl-CoA | mitochondrion | - | Hadha | -
3-hydroxyacyl-CoA dehydrogenase (n-3,C12:3) | nicotinamide adenine dinucleotide + (S)-3-hydroxy-(6Z,9Z)-dodecadienoyl-CoA -> proton + nicotinamide adenine dinucleotide - reduced + (S)-3-hydroxy-(6Z,9Z)-dodecadienoyl-CoA | mitochondrion | - | Hadha | -
acetyl-CoA C-acyltransferase (n-3,C12:3) | coenzyme a + (S)-3-hydroxy-(6Z,9Z)-dodecadienoyl-CoA -> acetyl-coa + (4z,7z)-decadienoyl-coa | mitochondrion | - | Acaa2 or Hadhb | -
acyl-CoA dehydrogenase (n-3,C10:2) | flavin adenine dinucleotide oxidized + (4z,7z)-decadienoyl-coa -> flavin adenine dinucleotide reduced + 2-trans-4-cis-7-cis-decatrienoyl-coa | mitochondrion | - | Acadl or Acadvl or Acad9 | -
2,4 Dienoyl-CoA reductase (n-3,C10:2) | proton + nicotinamide adenine dinucleotide phosphate - reduced + 2-trans-4-cis-7-cis-decatrienoyl-coa <-> nicotinamide adenine dinucleotide phosphate + (3z,7z)-decadienoyl-coa | mitochondrion | - | Decr1 | -
Dodecenoyl-CoA isomerase (n-3,C10:2) | 2-trans-7-cis-decadienoyl-coa <-> (3z,7z)-decadienoyl-coa | mitochondrion | - | Eci2 or Eci1 | -
3-hydroxyacyl-CoA dehydrogenase (n-C26:0) | nicotinamide adenine dinucleotide -> proton + nicotinamide adenine dinucleotide - reduced | peroxisome | - | Hsd17b4 or Ehhadh | -
Acetate--CoA ligase | atp c10h12n5o13p3 + 2 proton + acetate -> diphosphate + 5-acetylphosphoadenosine | cytosol | - | Aacs or Acss2 | -
acetyl CoA synthase | coenzyme a + 5-acetylphosphoadenosine -> amp c10h12n5o7p + 2 proton + acetyl-coa | cytosol | - | Aacs or Acss2 | -
acetyl-CoA carboxylase | atp c10h12n5o13p3 + acetyl-coa + bicarbonate -> proton + phosphate + adp c10h12n5o10p2 + malonyl coa c24h33n7o19p3s | cytosol | 6.4.1.2 | Acaca and Acacb | -
fatty-acyl-CoA elongation (n-C20:4CoA) | 3 proton + 2 nicotinamide adenine dinucleotide phosphate - reduced + c20:4-coa + malonyl coa c24h33n7o19p3s -> h2o + co2 + 2 nicotinamide adenine dinucleotide phosphate + coenzyme a + adrenyl coenzyme a | cytosol | - | (Elovl1 or Elovl2 or Elovl4 or Elovl5) and (Hacd1 or Hacd2 or Hacd3 or Hacd4) and Hsd17b12 and Tecr | -
carnitine O-palmitoyltransferase | adrenyl coenzyme a + l-carnitine <-> coenzyme a + Docosa-4,7,10,13,16-pentaenoyl carnitine | cytosol | - | Cpt1c or Cpt1b or Cpt1a | -
transport into the mitochondria (carnitine) | Docosa-4,7,10,13,16-pentaenoyl carnitine [cytosol] -> Docosa-4,7,10,13,16-pentaenoyl carnitine [mitochondrion] | several | - | Slc25a20 | -
carnitine transferase | coenzyme a + Docosa-4,7,10,13,16-pentaenoyl carnitine -> l-carnitine + adrenyl coenzyme a | mitochondrion | - | Cpt2 | -
acyl-CoA dehydrogenase (n-6,C22:4) | flavin adenine dinucleotide oxidized + adrenyl coenzyme a -> flavin adenine dinucleotide reduced + 2e,7z,10z,13z,16z-docosapentaenoyl-coa | mitochondrion | - | Acadvl | -
3-hydroxyacyl-CoA dehydratase (n-6,C22:4) | h2o + 2e,7z,10z,13z,16z-docosapentaenoyl-coa <-> 3(s)-hydroxy-cis-15-tetracosaenoyl-coa | mitochondrion | - | Hadha | -
3-hydroxyacyl-CoA dehydrogenase (n-6,C22:4) | nicotinamide adenine dinucleotide + 3(s)-hydroxy-cis-15-tetracosaenoyl-coa -> proton + nicotinamide adenine dinucleotide - reduced + 3-oxo-cis-15-tetracosaenoyl-coa | mitochondrion | - | Hadha | -
acetyl-CoA C-acyltransferase (n-6,C22:4) | coenzyme a + 3-oxo-cis-15-tetracosaenoyl-coa -> acetyl-coa + c20:4-coa | mitochondrion | - | Acaa2 or Hadhb | -
acyl-CoA dehydrogenase (n-6,C20:4) | flavin adenine dinucleotide oxidized + c20:4-coa -> flavin adenine dinucleotide reduced + 2-trans-cis,cis,cis,cis-4,8,11,14-eicosapentaenoyl-coa | mitochondrion | - | Acadvl | -
3-hydroxyacyl-CoA dehydratase (n-6,C20:4) | h2o + 2-trans-cis,cis,cis,cis-4,8,11,14-eicosapentaenoyl-coa <-> (S)-3-hyroxy-(5Z,8Z,11Z,14Z)-eicosatetraenoyl-CoA | mitochondrion | - | Hadha | -
3-hydroxyacyl-CoA dehydrogenase (n-6,C20:4) | nicotinamide adenine dinucleotide + (S)-3-hyroxy-(5Z,8Z,11Z,14Z)-eicosatetraenoyl-CoA -> proton + nicotinamide adenine dinucleotide - reduced + 3-oxo-(5Z,8Z,11Z,14Z)-eicosatetraenoyl-CoA | mitochondrion | - | Hadha | -
acetyl-CoA C-acyltransferase (n-6,C20:4) | coenzyme a + 3-oxo-(5Z,8Z,11Z,14Z)-eicosatetraenoyl-CoA -> acetyl-coa + (3Z,6Z,9Z,12Z)-octadecatetraenoyl-CoA | mitochondrion | - | Acaa2 or Hadhb | -
Dodecenoyl-CoA isomerase (n-3,C18:4) | (2Z,6Z,9Z,12Z)-octadecatetraenoyl-CoA <-> (3Z,6Z,9Z,12Z)-octadecatetraenoyl-CoA | mitochondrion | - | Eci2 or Eci1 | -
Beta oxidation of long chain fatty acid | h2o + coenzyme a + nicotinamide adenine dinucleotide + (3Z,6Z,9Z,12Z)-octadecatetraenoyl-CoA -> acetyl-coa + proton + nicotinamide adenine dinucleotide - reduced + 4z,7z,10z-hexadecatrienoyl coenzyme a | mitochondrion | - | (Acadl or Acadvl) and Hadha and Hadhb | -
Beta Oxidation of Long Chain Fatty Acid | 9 h2o + 9 coenzyme a + 9 nicotinamide adenine dinucleotide + 5 flavin adenine dinucleotide oxidized + c20:4-coa -> 10 acetyl-coa + 9 proton + 9 nicotinamide adenine dinucleotide - reduced + 5 flavin adenine dinucleotide reduced | mitochondrion | - | Acads or Acads or Acadm or Acadm | -
Beta oxidation of long chain fatty acid | h2o + coenzyme a + nicotinamide adenine dinucleotide + flavin adenine dinucleotide oxidized + c20:4-coa -> acetyl-coa + proton + nicotinamide adenine dinucleotide - reduced + flavin adenine dinucleotide reduced + (3Z,6Z,9Z,12Z)-octadecatetraenoyl-CoA | mitochondrion | - | (Acadvl or Acadl) and Hadha and Hadhb | -
Acyl Coenzyme A Oxidase | o2 + c20:4-coa -> hydrogen peroxide + 2-trans-cis,cis,cis,cis-4,8,11,14-eicosapentaenoyl coenzyme a | mitochondrion | - | Acox1 | -
2, 4-Dienoyl Coenzyme A Reductase (NADPH) | proton + nicotinamide adenine dinucleotide phosphate - reduced + 2-trans-cis,cis,cis,cis-4,8,11,14-eicosapentaenoyl coenzyme a -> nicotinamide adenine dinucleotide phosphate + trans-3-cis-8,11,14-eicosatetraenoyl coenzyme a | mitochondrion | - | Decr1 or Decr2 | -
Dodecenoyl Coenzyme A Isomerase | trans-3-cis-8,11,14-eicosatetraenoyl coenzyme a -> (2E,8Z,11Z,14Z)-icosatetraenoyl-CoA(4-) | mitochondrion | - | Ech1 or Eci1 or Eci2 | -
3-hydroxyacyl-CoA dehydratase (n-6,C20:3) | h2o + (2E,8Z,11Z,14Z)-icosatetraenoyl-CoA(4-) <-> 3(s)-hydroxy-dihomo-gama-linolenoyl coenzyme a | mitochondrion | - | Hadha | -
3-hydroxyacyl-CoA dehydrogenase (n-6,C20:3) | nicotinamide adenine dinucleotide + 3(s)-hydroxy-dihomo-gama-linolenoyl coenzyme a -> proton + nicotinamide adenine dinucleotide - reduced + 3-oxo-dihomo-gama-linolenoyl-coa | mitochondrion | - | Hadha | -
acetyl-CoA C-acyltransferase (n-6,C20:3) | coenzyme a + 3-oxo-dihomo-gama-linolenoyl-coa -> acetyl-coa + gamma-linolenoyl-coa | mitochondrion | - | Acaa2 or Hadhb | -
acyl-CoA dehydrogenase (n-6,C18:3) | flavin adenine dinucleotide oxidized + gamma-linolenoyl-coa -> flavin adenine dinucleotide reduced + (2Z,6Z,9Z,12Z)-octadecatetraenoyl-CoA | mitochondrion | - | Acadl or Acadvl or Acad9 | -
3-hydroxyacyl-CoA dehydratase (n-6,C18:3) | h2o + (2Z,6Z,9Z,12Z)-octadecatetraenoyl-CoA <-> (S)-3-hydroxy-(6Z,9Z,12Z,15Z)-ocatadecatetraenoyl-CoA | mitochondrion | - | Hadha | -
3-hydroxyacyl-CoA dehydratase (n-3,C18:4) | h2o + (2Z,6Z,9Z,12Z,15Z)-octadecapentenoyl-CoA <-> (S)-3-hydroxy-(6Z,9Z,12Z,15Z)-ocatadecatetraenoyl-CoA | mitochondrion | - | Hadha | -
3-hydroxyacyl-CoA dehydrogenase (n-6,C18:3) | nicotinamide adenine dinucleotide + (S)-3-hydroxy-(6Z,9Z,12Z,15Z)-ocatadecatetraenoyl-CoA -> proton + nicotinamide adenine dinucleotide - reduced + 3-oxo-(6Z,9Z,12Z,15Z)-ocatadecatetraenoyl-CoA | mitochondrion | - | Hadha | -
Fatty Acid Beta Oxidation (C18:4->C16:3), Mitochondrial | h2o + coenzyme a + nicotinamide adenine dinucleotide + (2Z,6Z,9Z,12Z)-octadecatetraenoyl-CoA -> acetyl-coa + proton + nicotinamide adenine dinucleotide - reduced + 4,7,10-hexadecatrienoyl coenzyme a | mitochondrion | - | Hadha and Hadhb | -
Fatty Acid Beta Oxidation (C16:3->C16:4), Mitochondrial | flavin adenine dinucleotide oxidized + 4,7,10-hexadecatrienoyl coenzyme a -> flavin adenine dinucleotide reduced + (2Z,4Z,7Z,10Z)-hexadecatetraenoyl-CoA | mitochondrion | - | Acadvl or Acadl | -
Beta oxidation of long chain fatty acid | h2o + coenzyme a + nicotinamide adenine dinucleotide + flavin adenine dinucleotide oxidized + gamma-linolenoyl-coa -> acetyl-coa + proton + nicotinamide adenine dinucleotide - reduced + flavin adenine dinucleotide reduced + 4z,7z,10z-hexadecatrienoyl coenzyme a | mitochondrion | - | (Acadl or Acadvl) and Hadha and Hadhb | -
Beta Oxidation of Fatty Acid | 5 h2o + 5 coenzyme a + 5 nicotinamide adenine dinucleotide + 2 o2 + gamma-linolenoyl-coa -> 5 acetyl-coa + 5 proton + 5 nicotinamide adenine dinucleotide - reduced + 2 hydrogen peroxide + octanoyl-coa (n-c8:0coa) | mitochondrion | - | Acadm or Acads | -
Fatty Acid Beta Oxidation (C18:3->C16:3), Mitochondrial | h2o + coenzyme a + nicotinamide adenine dinucleotide + flavin adenine dinucleotide oxidized + gamma-linolenoyl-coa -> acetyl-coa + proton + nicotinamide adenine dinucleotide - reduced + flavin adenine dinucleotide reduced + 4,7,10-hexadecatrienoyl coenzyme a | mitochondrion | - | (Acadl or Acadvl) and Hadha and Hadhb | -
Medium-Chain Acyl Coenzyme A Dehydrogenase | flavin adenine dinucleotide oxidized + gamma-linolenoyl-coa -> flavin adenine dinucleotide reduced + 2e,6z,9z,12z-octadecatetraenoyl coenzyme a | mitochondrion | - | Acadvl or Acadl or Acadm or Acad9 | -
Enoyl Coenzyme A Hydratase | h2o + 2e,6z,9z,12z-octadecatetraenoyl coenzyme a -> (S)-3-hydroxy-(6Z,9Z,12Z,15Z)-ocatadecatetraenoyl-CoA | mitochondrion | - | Hadha or Echs1 | -
Dodecenoyl-CoA isomerase (n-3,C22:5) | 2e,7z,10z,13z,16z-docosapentaenoyl-coa <-> (3Z,7Z,10Z,13Z,16Z)-docosapentaenoyl-CoA | mitochondrion | - | Eci2 or Eci1 | -
2,4 Dienoyl-CoA reductase (n-3,C22:5) | proton + nicotinamide adenine dinucleotide phosphate - reduced + (2Z,4Z,7Z,10Z,13Z,16Z)-docosahexaenoyl-CoA <-> nicotinamide adenine dinucleotide phosphate + (3Z,7Z,10Z,13Z,16Z)-docosapentaenoyl-CoA | mitochondrion | - | Decr1 | -
Beta oxidation of long chain fatty acid | h2o + coenzyme a + nicotinamide adenine dinucleotide + flavin adenine dinucleotide oxidized + adrenyl coenzyme a -> acetyl-coa + proton + nicotinamide adenine dinucleotide - reduced + flavin adenine dinucleotide reduced + c20:4-coa | mitochondrion | - | Acadvl and Hadha and Hadhb | -
Enoyl Coenzyme A Hydratase | 10 h2o + 10 coenzyme a + 10 nicotinamide adenine dinucleotide + 6 flavin adenine dinucleotide oxidized + adrenyl coenzyme a -> 11 acetyl-coa + 10 proton + 10 nicotinamide adenine dinucleotide - reduced + 6 flavin adenine dinucleotide reduced | mitochondrion | - | Hsd17b10 or Acadvl or Acadl or Acadm or Echs1 or Hadhb or Acaa2 or Acad9 | -
Carnitine O-Acetyltransferase | coenzyme a + tetradecanoylcarnitine <-> l-carnitine + tetradecanoyl-coa (n-c14:0coa) | mitochondrion | - | Crat or Cpt2 | -
Transport of 11-Octadecenoyl Carnitine into the Mitochondrial Matrix | coenzyme a + 11-octadecenoyl carnitine <-> l-carnitine + cis-vaccenoyl CoA | mitochondrion | - | Cpt2 | -
Palmitoyl-CoA:L-carnitine O-palmitoyltransferase Fatty acid metabolism EC:2.3.1.21 | l-carnitine + palmitoyl-coa (n-c16:0coa) <-> coenzyme a + L-Palmitoylcarnitine | mitochondrion | 2.3.1.21 | Cpt1a and Cpt2 | -
C160 transport into the mitochondria | coenzyme a + L-Palmitoylcarnitine -> l-carnitine + palmitoyl-coa (n-c16:0coa) | mitochondrion | 2.3.1.21 | Cpt2 | -
Palmitoyl Coenzyme A:L-Carnitine O-Palmitoyltransferase | 2 proton + l-carnitine + hexadec-2-enoyl-CoA <-> coenzyme a + L-Palmitoylcarnitine | mitochondrion | - | Cpt1a or Cpt2 | -
Fatty Acid Beta Oxidation (C16->C16Oh), Mitochondrial | h2o + flavin adenine dinucleotide oxidized + palmitoyl-coa (n-c16:0coa) -> flavin adenine dinucleotide reduced + 3-hydroxyhexadecanoylcoa | mitochondrion | - | Acadvl and Hadha | -
(S)-3-Hydroxyhexadecanoyl-CoA:NAD+ oxidoreductase Fatty acid elongation in mitochondria / Fatty acid metabolism EC:1.1.1.211 EC:1.1.1.35 | nicotinamide adenine dinucleotide + 3-hydroxyhexadecanoylcoa -> proton + nicotinamide adenine dinucleotide - reduced + 3-oxohexadecanoyl-coa | mitochondrion | - | Hadha or Ehhadh or Hadh | -
myristoyl-CoA:acetylCoA C-myristoyltransferase Fatty acid elongation in mitochondria / Fatty acid metabolism EC:2.3.1.16 | coenzyme a + 3-oxohexadecanoyl-coa -> acetyl-coa + tetradecanoyl-coa (n-c14:0coa) | mitochondrion | - | Hadhb or Scp2 | -
acyl-CoA dehydrogenase (n-C14:0) | flavin adenine dinucleotide oxidized + tetradecanoyl-coa (n-c14:0coa) -> flavin adenine dinucleotide reduced + (2e)-tetradecenoyl coenzyme a | mitochondrion | - | Acadm or Acadl or Acadvl or Acad9 | -
3-hydroxyacyl-CoA dehydratase (n-C14:0) | h2o + (2e)-tetradecenoyl coenzyme a <-> (s)-3-hydroxytetradecanoyl-coa | mitochondrion | - | Hadha | -
3-hydroxyacyl-CoA dehydrogenase (n-C14:0) | nicotinamide adenine dinucleotide + (s)-3-hydroxytetradecanoyl-coa -> proton + nicotinamide adenine dinucleotide - reduced + 3-oxotetradecanoyl-coa | mitochondrion | - | Hadha or Ehhadh or Hadh or Hsd17b10 or Hadhb | -
acetyl-CoA C-acyltransferase (n-C14:0) | coenzyme a + 3-oxotetradecanoyl-coa -> acetyl-coa + dodecanoyl-coa (n-c12:0coa) | mitochondrion | - | Acaa2 or Hadhb or Scp2 | -
acyl-CoA dehydrogenase (n-C12:0) | flavin adenine dinucleotide oxidized + dodecanoyl-coa (n-c12:0coa) -> flavin adenine dinucleotide reduced + trans-dodec-2-enoyl-coa | mitochondrion | - | Acadm or Acadl or Acadvl | -

Subsystem: FATTY ACID METABOLISM